Pathway: Biosynthesis of amino acids - Arcobacter porcinus
KEGG pathway apoc01230
Organism: Arcobacter porcinus (Prokaryotes > Bacteria > Campylobacterota > Arcobacter)
Genes are placed on KEGG's reference pathway by orthology. The organism may not use every step.
Class: Pathway map

Valine/isoleucine biosynthesis, pyruvate => valine / 2-oxobutanoate => isoleucine (module M00019, complete in this genome)
1) Pyruvate => (S)-2-Acetolactate. (S)-2-Acetolactate + CO2 <=> 2 Pyruvate (R00226, EC 2.2.1.6). Catalysed by acetolactate synthase I/II/III large subunit: ilvI (APORC_1098), als (APORC_2039); acetolactate synthase I/III small subunit: ilvH (APORC_1097).
2) (S)-2-Acetolactate <=> 3-Hydroxy-3-methyl-2-oxobutanoic acid (R05071, EC 1.1.1.86). Catalysed by ketol-acid reductoisomerase: ilvC (APORC_1887).
3) 3-Hydroxy-3-methyl-2-oxobutanoic acid => (R)-2,3-Dihydroxy-3-methylbutanoate. (R)-2,3-Dihydroxy-3-methylbutanoate + NADP+ <=> 3-Hydroxy-3-methyl-2-oxobutanoic acid + NADPH + H+ (R04440, EC 1.1.1.86). Catalysed by ketol-acid reductoisomerase: ilvC.
Alternative to steps 2-3: (S)-2-Acetolactate => (R)-2,3-Dihydroxy-3-methylbutanoate. (R)-2,3-Dihydroxy-3-methylbutanoate + NADP+ <=> (S)-2-Acetolactate + NADPH + H+ (R04439, EC 1.1.1.86). Catalysed by ketol-acid reductoisomerase: ilvC.
4) (R)-2,3-Dihydroxy-3-methylbutanoate => 3-Methyl-2-oxobutanoic acid. (R)-2,3-Dihydroxy-3-methylbutanoate <=> 3-Methyl-2-oxobutanoic acid + H2O (R04441, EC 4.2.1.9). Catalysed by dihydroxy-acid dehydratase: ilvD (APORC_1900).
5) 3-Methyl-2-oxobutanoic acid <=> L-Valine. L-Valine + 2-Oxoglutarate <=> 3-Methyl-2-oxobutanoic acid + L-Glutamate (R01214, EC 2.6.1.42). Catalysed by branched-chain amino acid aminotransferase: ilvE (APORC_0135).
6) New starting compound: 2-Oxobutanoate => (S)-2-Aceto-2-hydroxybutanoate. Pyruvate + 2-Oxobutanoate <=> (S)-2-Aceto-2-hydroxybutanoate + CO2 (R08648, EC 2.2.1.6). Catalysed by acetolactate synthase I/II/III large subunit: ilvI, als; acetolactate synthase I/III small subunit: ilvH.
7) (S)-2-Aceto-2-hydroxybutanoate <=> (R)-3-Hydroxy-3-methyl-2-oxopentanoate (R05069, EC 1.1.1.86). Catalysed by ketol-acid reductoisomerase: ilvC.
8) (R)-3-Hydroxy-3-methyl-2-oxopentanoate => (R)-2,3-Dihydroxy-3-methylpentanoate. (R)-2,3-Dihydroxy-3-methylpentanoate + NADP+ <=> (R)-3-Hydroxy-3-methyl-2-oxopentanoate + NADPH + H+ (R05068, EC 1.1.1.86). Catalysed by ketol-acid reductoisomerase: ilvC.
9) (R)-2,3-Dihydroxy-3-methylpentanoate => (S)-3-Methyl-2-oxopentanoic acid. (R)-2,3-Dihydroxy-3-methylpentanoate <=> (S)-3-Methyl-2-oxopentanoic acid + H2O (R05070, EC 4.2.1.9). Catalysed by dihydroxy-acid dehydratase: ilvD.
10) (S)-3-Methyl-2-oxopentanoic acid <=> L-Isoleucine. L-Isoleucine + 2-Oxoglutarate <=> (S)-3-Methyl-2-oxopentanoic acid + L-Glutamate (R02199, EC 2.6.1.42). Catalysed by branched-chain amino acid aminotransferase: ilvE.

Methionine biosynthesis, aspartate => homoserine => methionine (module M00017, complete in this genome)
1) L-Aspartate => 4-Phospho-L-aspartate. ATP + L-Aspartate <=> ADP + 4-Phospho-L-aspartate (R00480, EC 2.7.2.4). Catalysed by aspartate kinase: lysC (APORC_1023).
2) 4-Phospho-L-aspartate => L-Aspartate 4-semialdehyde. L-Aspartate 4-semialdehyde + Orthophosphate + NADP+ <=> 4-Phospho-L-aspartate + NADPH + H+ (R02291, EC 1.2.1.11). Catalysed by aspartate-semialdehyde dehydrogenase: asd (APORC_1503).
3) L-Aspartate 4-semialdehyde => L-Homoserine. L-Homoserine + NAD+ <=> L-Aspartate 4-semialdehyde + NADH + H+ (R01773, EC 1.1.1.3). Catalysed by homoserine dehydrogenase: hom (APORC_0053). Alternatively: L-Homoserine + NADP+ <=> L-Aspartate 4-semialdehyde + NADPH + H+ (R01775, EC 1.1.1.3). Catalysed by homoserine dehydrogenase: hom.
4) L-Homoserine => O-Succinyl-L-homoserine. Succinyl-CoA + L-Homoserine <=> CoA + O-Succinyl-L-homoserine (R01777, EC 2.3.1.46). Catalysed by homoserine O-acetyltransferase/O-succinyltransferase: metX (APORC_1325).
5) O-Succinyl-L-homoserine => L-Cystathionine. O-Succinyl-L-homoserine + L-Cysteine <=> L-Cystathionine + Succinate (R03260, EC 2.5.1.48). Catalysed by cystathionine gamma-synthase: APORC_0771.
6) From the product of step 3: L-Homoserine => O-Phospho-L-homoserine. ATP + L-Homoserine <=> ADP + O-Phospho-L-homoserine (R01771, EC 2.7.1.39). Catalysed by homoserine kinase: thrB (APORC_0282).
7) O-Phospho-L-homoserine => L-Cystathionine. Reaction R13363. No gene is listed for this step.
8) L-Cystathionine => L-Homocysteine. L-Cystathionine + H2O <=> L-Homocysteine + Ammonia + Pyruvate (R01286, EC 4.4.1.13). Catalysed by cysteine-S-conjugate beta-lyase: metC (APORC_0772); cysteine-S-conjugate beta-lyase: APORC_0634.
9) L-Homocysteine => L-Methionine. 5-Methyltetrahydrofolate + L-Homocysteine <=> Tetrahydrofolate + L-Methionine (R00946, EC 2.1.1.13). Catalysed by 5-methyltetrahydrofolate--homocysteine methyltransferase: metH (APORC_0137). Alternatively: 5-Methyltetrahydropteroyltri-L-glutamate + L-Homocysteine <=> Tetrahydropteroyltri-L-glutamate + L-Methionine (R04405, EC 2.1.1.14). Catalysed by 5-methyltetrahydropteroyltriglutamate--homocysteine methyltransferase: metE (APORC_0315).

Histidine biosynthesis, PRPP => histidine (module M00026, complete in this genome)
1) 5-Phospho-alpha-D-ribose 1-diphosphate => 1-(5-Phospho-D-ribosyl)-ATP. 1-(5-Phospho-D-ribosyl)-ATP + Diphosphate <=> ATP + 5-Phospho-alpha-D-ribose 1-diphosphate (R01071, EC 2.4.2.17). Catalysed by ATP phosphoribosyltransferase: hisG(S) (APORC_1830).
2) 1-(5-Phospho-D-ribosyl)-ATP => Phosphoribosyl-AMP. 1-(5-Phospho-D-ribosyl)-ATP + H2O <=> Phosphoribosyl-AMP + Diphosphate (R04035, EC 3.6.1.31). Catalysed by phosphoribosyl-AMP cyclohydrolase / phosphoribosyl-ATP pyrophosphohydrolase: hisIE (APORC_0132).
3) Phosphoribosyl-AMP => 5-(5-Phospho-D-ribosylaminoformimino)-1-(5-phosphoribosyl)-imidazole-4-carboxamide. Phosphoribosyl-AMP + H2O <=> 5-(5-Phospho-D-ribosylaminoformimino)-1-(5-phosphoribosyl)-imidazole-4-carboxamide (R04037, EC 3.5.4.19). Catalysed by phosphoribosyl-AMP cyclohydrolase / phosphoribosyl-ATP pyrophosphohydrolase: hisIE.
4) 5-(5-Phospho-D-ribosylaminoformimino)-1-(5-phosphoribosyl)-imidazole-4-carboxamide <=> N-(5'-Phospho-D-1'-ribulosylformimino)-5-amino-1-(5''-phospho-D-ribosyl)-4-imidazolecarboxamide (R04640, EC 5.3.1.16). Catalysed by phosphoribosylformimino-5-aminoimidazole carboxamide ribotide isomerase: hisA (APORC_0457).
5) N-(5'-Phospho-D-1'-ribulosylformimino)-5-amino-1-(5''-phospho-D-ribosyl)-4-imidazolecarboxamide => D-erythro-1-(Imidazol-4-yl)glycerol 3-phosphate. N-(5'-Phospho-D-1'-ribulosylformimino)-5-amino-1-(5''-phospho-D-ribosyl)-4-imidazolecarboxamide + L-Glutamine <=> D-erythro-1-(Imidazol-4-yl)glycerol 3-phosphate + 1-(5'-Phosphoribosyl)-5-amino-4-imidazolecarboxamide + L-Glutamate (R04558, EC 4.3.2.10). Catalysed by imidazole glycerol-phosphate synthase subunit HisF: hisF (APORC_0041); imidazole glycerol-phosphate synthase subunit HisH: hisH (APORC_0458).
6) D-erythro-1-(Imidazol-4-yl)glycerol 3-phosphate => 3-(Imidazol-4-yl)-2-oxopropyl phosphate. D-erythro-1-(Imidazol-4-yl)glycerol 3-phosphate <=> 3-(Imidazol-4-yl)-2-oxopropyl phosphate + H2O (R03457, EC 4.2.1.19). Catalysed by imidazoleglycerol-phosphate dehydratase: hisB (APORC_0594).
7) 3-(Imidazol-4-yl)-2-oxopropyl phosphate => L-Histidinol phosphate. L-Histidinol phosphate + 2-Oxoglutarate <=> 3-(Imidazol-4-yl)-2-oxopropyl phosphate + L-Glutamate (R03243, EC 2.6.1.9). Catalysed by histidinol-phosphate aminotransferase: hisC (APORC_1926).
8) L-Histidinol phosphate => L-Histidinol. L-Histidinol phosphate + H2O <=> L-Histidinol + Orthophosphate (R03013, EC 3.1.3.15). Catalysed by histidinol-phosphatase (PHP family): hisJ (APORC_0493).
9) L-Histidinol => L-Histidinal. L-Histidinol + NAD+ <=> L-Histidinal + NADH + H+ (R03012, EC 1.1.1.23). Catalysed by histidinol dehydrogenase: hisD (APORC_1746).
10) L-Histidinal => L-Histidine. L-Histidinal + H2O + NAD+ <=> L-Histidine + NADH + H+ (R01163, EC 1.1.1.23). Catalysed by histidinol dehydrogenase: hisD.

Lysine biosynthesis, DAP dehydrogenase pathway, aspartate => lysine (module M00526, complete in this genome)
1) L-Aspartate => 4-Phospho-L-aspartate. Reaction R00480 (lysC), as in step 1 of module M00017.
2) 4-Phospho-L-aspartate => L-Aspartate 4-semialdehyde. Reaction R02291 (asd), as in step 2 of module M00017.
3) L-Aspartate 4-semialdehyde => (2S,4S)-4-Hydroxy-2,3,4,5-tetrahydrodipicolinate. L-Aspartate 4-semialdehyde + Pyruvate <=> (2S,4S)-4-Hydroxy-2,3,4,5-tetrahydrodipicolinate + H2O (R10147, EC 4.3.3.7). Catalysed by 4-hydroxy-tetrahydrodipicolinate synthase: dapA (APORC_1369).
4) (2S,4S)-4-Hydroxy-2,3,4,5-tetrahydrodipicolinate => 2,3,4,5-Tetrahydrodipicolinate. 2,3,4,5-Tetrahydrodipicolinate + NAD+ + H2O <=> (2S,4S)-4-Hydroxy-2,3,4,5-tetrahydrodipicolinate + NADH + H+ (R04198, EC 1.17.1.8). Catalysed by 4-hydroxy-tetrahydrodipicolinate reductase: dapB (APORC_1891). Alternatively: 2,3,4,5-Tetrahydrodipicolinate + NADP+ + H2O <=> (2S,4S)-4-Hydroxy-2,3,4,5-tetrahydrodipicolinate + NADPH + H+ (R04199, EC 1.17.1.8). Catalysed by 4-hydroxy-tetrahydrodipicolinate reductase: dapB.
5) 2,3,4,5-Tetrahydrodipicolinate => L-2-Amino-6-oxoheptanedioate. L-2-Amino-6-oxoheptanedioate <=> 2,3,4,5-Tetrahydrodipicolinate + H2O (R04336). Non-enzymatic.
6) L-2-Amino-6-oxoheptanedioate => meso-2,6-Diaminoheptanedioate. meso-2,6-Diaminoheptanedioate + NADP+ + H2O <=> L-2-Amino-6-oxoheptanedioate + Ammonia + NADPH + H+ (R02755, EC 1.4.1.16). Catalysed by diaminopimelate dehydrogenase: ddh (APORC_0931).
7) meso-2,6-Diaminoheptanedioate => L-Lysine. meso-2,6-Diaminoheptanedioate <=> L-Lysine + CO2 (R00451, EC 4.1.1.20). Catalysed by diaminopimelate decarboxylase: lysA (APORC_1924).

Shikimate pathway, phosphoenolpyruvate + erythrose-4P => chorismate (module M00022, complete in this genome)
1) Phosphoenolpyruvate + D-Erythrose 4-phosphate => 2-Dehydro-3-deoxy-D-arabino-heptonate 7-phosphate. Phosphoenolpyruvate + D-Erythrose 4-phosphate + H2O <=> 2-Dehydro-3-deoxy-D-arabino-heptonate 7-phosphate + Orthophosphate (R01826, EC 2.5.1.54). Catalysed by 3-deoxy-7-phosphoheptulonate synthase: aroG (APORC_0247).
2) 2-Dehydro-3-deoxy-D-arabino-heptonate 7-phosphate => 3-Dehydroquinate. 2-Dehydro-3-deoxy-D-arabino-heptonate 7-phosphate <=> 3-Dehydroquinate + Orthophosphate (R03083, EC 4.2.3.4). Catalysed by 3-dehydroquinate synthase: aroB (APORC_1083).
3) 3-Dehydroquinate => 3-Dehydroshikimate. 3-Dehydroquinate <=> 3-Dehydroshikimate + H2O (R03084, EC 4.2.1.10). Catalysed by 3-dehydroquinate dehydratase II: aroD (APORC_0397).
4) 3-Dehydroshikimate => Shikimate. Shikimate + NADP+ <=> 3-Dehydroshikimate + NADPH + H+ (R02413, EC 1.1.1.25). Catalysed by shikimate dehydrogenase: aroE (APORC_0964).
5) Shikimate => Shikimate 3-phosphate. ATP + Shikimate <=> ADP + Shikimate 3-phosphate (R02412, EC 2.7.1.71). Catalysed by shikimate kinase: aroK (APORC_1747).
6) Shikimate 3-phosphate => 5-O-(1-Carboxyvinyl)-3-phosphoshikimate. Phosphoenolpyruvate + Shikimate 3-phosphate <=> Orthophosphate + 5-O-(1-Carboxyvinyl)-3-phosphoshikimate (R03460, EC 2.5.1.19). Catalysed by 3-phosphoshikimate 1-carboxyvinyltransferase: aroA (APORC_0294).
7) 5-O-(1-Carboxyvinyl)-3-phosphoshikimate => Chorismate. 5-O-(1-Carboxyvinyl)-3-phosphoshikimate <=> Chorismate + Orthophosphate (R01714, EC 4.2.3.5). Catalysed by chorismate synthase: aroC (APORC_1604).

Tryptophan biosynthesis, chorismate => tryptophan (module M00023, complete in this genome)
1) Chorismate => Anthranilate. Chorismate + Ammonia <=> Anthranilate + Pyruvate + H2O (R00985, EC 4.1.3.27). Catalysed by anthranilate synthase component I: trpE (APORC_0536); anthranilate synthase component II: trpG (APORC_0336). Alternatively: Chorismate + L-Glutamine <=> Anthranilate + Pyruvate + L-Glutamate (R00986, EC 4.1.3.27). Catalysed by anthranilate synthase component I: trpE; anthranilate synthase component II: trpG.
2) Anthranilate => N-(5-Phospho-D-ribosyl)anthranilate. N-(5-Phospho-D-ribosyl)anthranilate + Diphosphate <=> Anthranilate + 5-Phospho-alpha-D-ribose 1-diphosphate (R01073, EC 2.4.2.18). Catalysed by anthranilate phosphoribosyltransferase: trpD (APORC_0812).
3) N-(5-Phospho-D-ribosyl)anthranilate <=> 1-(2-Carboxyphenylamino)-1-deoxy-D-ribulose 5-phosphate (R03509, EC 5.3.1.24). Catalysed by phosphoribosylanthranilate isomerase: trpF (APORC_1066).
4) 1-(2-Carboxyphenylamino)-1-deoxy-D-ribulose 5-phosphate => Indoleglycerol phosphate. 1-(2-Carboxyphenylamino)-1-deoxy-D-ribulose 5-phosphate <=> Indoleglycerol phosphate + CO2 + H2O (R03508, EC 4.1.1.48). Catalysed by indole-3-glycerol phosphate synthase: trpC (APORC_0881).
5) Indoleglycerol phosphate => L-Tryptophan. L-Serine + Indoleglycerol phosphate <=> L-Tryptophan + D-Glyceraldehyde 3-phosphate + H2O (R02722, EC 4.2.1.20). Catalysed by tryptophan synthase alpha chain: trpA (APORC_1386); tryptophan synthase beta chain: trpB2 (APORC_0775), trpB1 (APORC_2060).

Glycolysis, core module involving three-carbon compounds (module M00002, complete in this genome)
1) Glycerone phosphate <=> D-Glyceraldehyde 3-phosphate. D-Glyceraldehyde 3-phosphate <=> Glycerone phosphate (R01015, EC 5.3.1.1). Catalysed by triosephosphate isomerase (TIM): tpiA (APORC_1922).
2) D-Glyceraldehyde 3-phosphate <=> 3-Phospho-D-glyceroyl phosphate. D-Glyceraldehyde 3-phosphate + Orthophosphate + NAD+ <=> 3-Phospho-D-glyceroyl phosphate + NADH + H+ (R01061, EC 1.2.1.12). Catalysed by glyceraldehyde 3-phosphate dehydrogenase (phosphorylating): APORC_0111, gapA (APORC_1920).
3) 3-Phospho-D-glyceroyl phosphate <=> 3-Phospho-D-glycerate. ATP + 3-Phospho-D-glycerate <=> ADP + 3-Phospho-D-glyceroyl phosphate (R01512, EC 2.7.2.3). Catalysed by phosphoglycerate kinase: pgk (APORC_1921).
4) 3-Phospho-D-glycerate <=> 2-Phospho-D-glycerate. 2-Phospho-D-glycerate <=> 3-Phospho-D-glycerate (R01518, EC 5.4.2.12). Catalysed by 2,3-bisphosphoglycerate-independent phosphoglycerate mutase: pgm (APORC_1650).
5) 2-Phospho-D-glycerate <=> Phosphoenolpyruvate. 2-Phospho-D-glycerate <=> Phosphoenolpyruvate + H2O (R00658, EC 4.2.1.11). Catalysed by enolase 1/2/3: eno (APORC_2002).
6) Phosphoenolpyruvate => Pyruvate. ATP + Pyruvate <=> ADP + Phosphoenolpyruvate (R00200, EC 2.7.1.40). Catalysed by pyruvate kinase: pykF (APORC_1844).

Ornithine biosynthesis, glutamate => ornithine (module M00028, complete in this genome)
1) L-Glutamate => N-Acetyl-L-glutamate. Acetyl-CoA + L-Glutamate <=> CoA + N-Acetyl-L-glutamate (R00259, EC 2.3.1.1). Catalysed by amino-acid N-acetyltransferase: APORC_0599; glutamate N-acetyltransferase / amino-acid N-acetyltransferase: argJ (APORC_1506).
2) N-Acetyl-L-glutamate => N-Acetyl-L-glutamate 5-phosphate. ATP + N-Acetyl-L-glutamate <=> ADP + N-Acetyl-L-glutamate 5-phosphate (R02649, EC 2.7.2.8). Catalysed by acetylglutamate kinase: argB (APORC_0311).
3) N-Acetyl-L-glutamate 5-phosphate => N-Acetyl-L-glutamate 5-semialdehyde. N-Acetyl-L-glutamate 5-semialdehyde + Orthophosphate + NADP+ <=> N-Acetyl-L-glutamate 5-phosphate + NADPH + H+ (R03443, EC 1.2.1.38). Catalysed by N-acetyl-gamma-glutamyl-phosphate reductase: argCII (APORC_0577).
4) N-Acetyl-L-glutamate 5-semialdehyde => N-Acetylornithine. N-Acetylornithine + 2-Oxoglutarate <=> N-Acetyl-L-glutamate 5-semialdehyde + L-Glutamate (R02283, EC 2.6.1.11). Catalysed by acetylornithine/N-succinyldiaminopimelate aminotransferase: argDII (APORC_0710), argD (APORC_1784).
5) N-Acetylornithine => L-Ornithine. N-Acetylornithine + L-Glutamate <=> L-Ornithine + N-Acetyl-L-glutamate (R02282, EC 2.3.1.35). Catalysed by glutamate N-acetyltransferase / amino-acid N-acetyltransferase: argJ.

Pentose phosphate pathway, non-oxidative phase, fructose-6P => ribose-5P (module M00007, complete in this genome)
1) D-Fructose 6-phosphate + D-Glyceraldehyde 3-phosphate <=> D-Erythrose 4-phosphate + D-Xylulose 5-phosphate (R01067, EC 2.2.1.1). Catalysed by transketolase: tkt (APORC_0209).
2) D-Erythrose 4-phosphate + D-Fructose 6-phosphate <=> Sedoheptulose 7-phosphate + D-Glyceraldehyde 3-phosphate. Sedoheptulose 7-phosphate + D-Glyceraldehyde 3-phosphate <=> D-Erythrose 4-phosphate + D-Fructose 6-phosphate (R08575, EC 2.2.1.2). Catalysed by transaldolase: tal (APORC_0246).
3) Sedoheptulose 7-phosphate + D-Glyceraldehyde 3-phosphate <=> D-Ribose 5-phosphate + D-Xylulose 5-phosphate (R01641, EC 2.2.1.1). Catalysed by transketolase: tkt.
4) D-Xylulose 5-phosphate <=> D-Ribulose 5-phosphate. D-Ribulose 5-phosphate <=> D-Xylulose 5-phosphate (R01529, EC 5.1.3.1). Catalysed by ribulose-phosphate 3-epimerase: rpe (APORC_1067).
5) D-Ribulose 5-phosphate <=> D-Ribose 5-phosphate. D-Ribose 5-phosphate <=> D-Ribulose 5-phosphate (R01056, EC 5.3.1.6). Catalysed by ribose 5-phosphate isomerase B: rpiB (APORC_0742).

Citrate cycle, first carbon oxidation, oxaloacetate => 2-oxoglutarate (module M00010, complete in this genome)
1) Oxaloacetate + Acetyl-CoA => Citrate. Citrate + CoA <=> Acetyl-CoA + H2O + Oxaloacetate (R00351, EC 2.3.3.1, 2.3.3.5). Catalysed by citrate synthase: gltA (APORC_1819); 2-methylcitrate synthase: prpC (APORC_1840).
2) Citrate => Isocitrate. Citrate <=> cis-Aconitate + H2O (R01325, EC 4.2.1.3). Catalysed by aconitate hydratase 2 / 2-methylisocitrate dehydratase: acnB (APORC_0900). Then: Isocitrate <=> cis-Aconitate + H2O (R01900, EC 4.2.1.3). Catalysed by aconitate hydratase 2 / 2-methylisocitrate dehydratase: acnB. Alternatively: Citrate <=> Isocitrate (R01324, EC 4.2.1.3). Catalysed by aconitate hydratase 2 / 2-methylisocitrate dehydratase: acnB.
3) Isocitrate => 2-Oxoglutarate. Isocitrate + NADP+ <=> Oxalosuccinate + NADPH + H+ (R01899, EC 1.1.1.42). Catalysed by isocitrate dehydrogenase: icd (APORC_0867). Then: Oxalosuccinate <=> 2-Oxoglutarate + CO2 (R00268, EC 1.1.1.42). Catalysed by isocitrate dehydrogenase: icd. Alternatively: Isocitrate + NADP+ <=> 2-Oxoglutarate + CO2 + NADPH + H+ (R00267, EC 1.1.1.42). Catalysed by isocitrate dehydrogenase: icd.

Proline biosynthesis, glutamate => proline (module M00015, complete in this genome)
1) L-Glutamate => L-Glutamyl 5-phosphate. ATP + L-Glutamate <=> ADP + L-Glutamyl 5-phosphate (R00239, EC 2.7.2.11). Catalysed by glutamate 5-kinase: proB (APORC_1597).
2) L-Glutamyl 5-phosphate => L-Glutamate 5-semialdehyde. L-Glutamate 5-semialdehyde + Orthophosphate + NADP+ <=> L-Glutamyl 5-phosphate + NADPH + H+ (R03313, EC 1.2.1.41). Catalysed by glutamate-5-semialdehyde dehydrogenase: proA (APORC_1377).
3) L-Glutamate 5-semialdehyde => (S)-1-Pyrroline-5-carboxylate. L-Glutamate 5-semialdehyde <=> (S)-1-Pyrroline-5-carboxylate + H2O (R03314). Non-enzymatic.
4) (S)-1-Pyrroline-5-carboxylate => L-Proline. L-Proline + NADP+ <=> (S)-1-Pyrroline-5-carboxylate + NADPH + H+ (R01251, EC 1.5.1.2). Catalysed by pyrroline-5-carboxylate reductase: proC (APORC_0505).

Arginine biosynthesis, ornithine => arginine (module M00844, complete in this genome)
1) Carbamoyl phosphate + L-Ornithine => L-Citrulline. Carbamoyl phosphate + L-Ornithine <=> Orthophosphate + L-Citrulline (R01398, EC 2.1.3.3). Catalysed by ornithine carbamoyltransferase: argF (APORC_0934).
2) L-Citrulline + L-Aspartate => N-(L-Arginino)succinate. ATP + L-Citrulline + L-Aspartate <=> AMP + Diphosphate + N-(L-Arginino)succinate (R01954, EC 6.3.4.5). Catalysed by argininosuccinate synthase: argG (APORC_0814).
3) N-(L-Arginino)succinate => L-Arginine + Fumarate. N-(L-Arginino)succinate <=> Fumarate + L-Arginine (R01086, EC 4.3.2.1). Catalysed by argininosuccinate lyase: argH (APORC_0729).

Cysteine biosynthesis, serine => cysteine (module M00021, complete in this genome)
1) L-Serine => O-Acetyl-L-serine. L-Serine + Acetyl-CoA <=> O-Acetyl-L-serine + CoA (R00586, EC 2.3.1.30). Catalysed by serine O-acetyltransferase: cysE (APORC_0581).
2) O-Acetyl-L-serine + Hydrogen sulfide => L-Cysteine. O-Acetyl-L-serine + Hydrogen sulfide <=> L-Cysteine + Acetate (R00897, EC 2.5.1.47). Catalysed by cysteine synthase: cysK (APORC_2054).

Lysine biosynthesis, succinyl-DAP pathway, aspartate => lysine (module M00016, partly present)
1) L-Aspartate => 4-Phospho-L-aspartate. Reaction R00480 (lysC), as in step 1 of module M00017.
2) 4-Phospho-L-aspartate => L-Aspartate 4-semialdehyde. Reaction R02291 (asd), as in step 2 of module M00017.
3) L-Aspartate 4-semialdehyde => (2S,4S)-4-Hydroxy-2,3,4,5-tetrahydrodipicolinate. Reaction R10147 (dapA), as in step 3 of module M00526.
4) (2S,4S)-4-Hydroxy-2,3,4,5-tetrahydrodipicolinate => 2,3,4,5-Tetrahydrodipicolinate. Reaction R04198 (dapB), as in step 4 of module M00526. Alternatively: Reaction R04199 (dapB), as in step 4 of module M00526.
5) 2,3,4,5-Tetrahydrodipicolinate => N-Succinyl-2-L-amino-6-oxoheptanedioate. Succinyl-CoA + 2,3,4,5-Tetrahydrodipicolinate + H2O <=> CoA + N-Succinyl-2-L-amino-6-oxoheptanedioate (R04365, EC 2.3.1.117). Catalysed by 2,3,4,5-tetrahydropyridine-2,6-dicarboxylate N-succinyltransferase: APORC_0793.
6) N-Succinyl-2-L-amino-6-oxoheptanedioate => N-Succinyl-LL-2,6-diaminoheptanedioate. N-Succinyl-LL-2,6-diaminoheptanedioate + 2-Oxoglutarate <=> N-Succinyl-2-L-amino-6-oxoheptanedioate + L-Glutamate (R04475, EC 2.6.1.17). Catalysed by acetylornithine/N-succinyldiaminopimelate aminotransferase: argDII, argD.
7) N-Succinyl-LL-2,6-diaminoheptanedioate => LL-2,6-Diaminoheptanedioate. Reaction R02734. No gene is listed for this step.
8) LL-2,6-Diaminoheptanedioate => meso-2,6-Diaminoheptanedioate. Reaction R02735. No gene is listed for this step.
9) meso-2,6-Diaminoheptanedioate => L-Lysine. Reaction R00451 (lysA), as in step 7 of module M00526.

Tyrosine biosynthesis, chorismate => HPP => tyrosine (module M00025, partly present)
1) Chorismate <=> Prephenate (R01715, EC 5.4.99.5). Catalysed by chorismate mutase / prephenate dehydratase: pheA (APORC_1925).
2) Prephenate => 3-(4-Hydroxyphenyl)pyruvate. Prephenate + NAD+ <=> 3-(4-Hydroxyphenyl)pyruvate + CO2 + NADH + H+ (R01728, EC 1.3.1.12). Catalysed by prephenate dehydrogenase: tyrA (APORC_1027).
3) 3-(4-Hydroxyphenyl)pyruvate => L-Tyrosine. L-Tyrosine + 2-Oxoglutarate <=> 3-(4-Hydroxyphenyl)pyruvate + L-Glutamate (R00734, EC 2.6.1.1, 2.6.1.9). Catalysed by aspartate aminotransferase: aspB (APORC_1151); histidinol-phosphate aminotransferase: hisC.

Isoleucine biosynthesis, pyruvate => 2-oxobutanoate (module M00535, partly present)
1) Pyruvate => (R)-2-Methylmalate. Reaction R07399. No gene is listed for this step.
2) (R)-2-Methylmalate => 2-Methylmaleate. (R)-2-Methylmalate <=> 2-Methylmaleate + H2O (R03896, EC 4.2.1.35). Catalysed by 3-isopropylmalate/(R)-2-methylmalate dehydratase large subunit: leuC (APORC_0176); 3-isopropylmalate/(R)-2-methylmalate dehydratase small subunit: leuD (APORC_0666).
3) 2-Methylmaleate => D-erythro-3-Methylmalate. 2-Methylmaleate + H2O <=> D-erythro-3-Methylmalate (R03898, EC 4.2.1.35). Catalysed by 3-isopropylmalate/(R)-2-methylmalate dehydratase large subunit: leuC; 3-isopropylmalate/(R)-2-methylmalate dehydratase small subunit: leuD.
4) D-erythro-3-Methylmalate => 2-Oxobutanoate. 2-Oxobutanoate + CO2 + NADH + H+ <=> D-erythro-3-Methylmalate + NAD+ (R00994, EC 1.1.1.85). Catalysed by 3-isopropylmalate dehydrogenase: leuB (APORC_0667).

Serine biosynthesis, glycerate-3P => serine (module M00020, partly present)
1) 3-Phospho-D-glycerate <=> 3-Phosphonooxypyruvate. 3-Phospho-D-glycerate + NAD+ <=> 3-Phosphonooxypyruvate + NADH + H+ (R01513, EC 1.1.1.95). Catalysed by D-3-phosphoglycerate dehydrogenase / 2-oxoglutarate reductase: serA (APORC_0291).
2) 3-Phosphonooxypyruvate <=> O-Phospho-L-serine. Reaction R04173. No gene is listed for this step.
3) O-Phospho-L-serine => L-Serine. O-Phospho-L-serine + H2O <=> L-Serine + Orthophosphate (R00582, EC 3.1.3.3). Catalysed by phosphoserine phosphatase: serB (APORC_0245).

Further reactions
L-Threonine => 2-Oxobutanoate. L-Threonine <=> 2-Oxobutanoate + Ammonia (R00996, EC 4.3.1.19). Catalysed by threonine dehydratase: ilvA (APORC_0314).
L-Methionine => S-Adenosyl-L-methionine. Orthophosphate + Diphosphate + S-Adenosyl-L-methionine <=> ATP + L-Methionine + H2O (R00177, EC 2.5.1.6). Catalysed by S-adenosylmethionine synthetase: metK (APORC_0442).
S-Ribosyl-L-homocysteine => L-Homocysteine. S-Ribosyl-L-homocysteine <=> (S)-4,5-Dihydroxypentane-2,3-dione + L-Homocysteine (R01291, EC 4.4.1.21). Catalysed by S-ribosylhomocysteine lyase: luxS (APORC_0141).
O-Phospho-L-homoserine => L-Threonine. O-Phospho-L-homoserine + H2O <=> L-Threonine + Orthophosphate (R01466, EC 4.2.3.1). Catalysed by threonine synthase: thrC (APORC_0310).
D-Fructose 1,6-bisphosphate <=> D-Glyceraldehyde 3-phosphate. D-Fructose 1,6-bisphosphate <=> Glycerone phosphate + D-Glyceraldehyde 3-phosphate (R01068, EC 4.1.2.13). Catalysed by fructose-bisphosphate aldolase, class II: fbaA (APORC_1752).
Prephenate => Phenylpyruvate. Prephenate <=> Phenylpyruvate + H2O + CO2 (R01373, EC 4.2.1.51). Catalysed by chorismate mutase / prephenate dehydratase: pheA.
Phenylpyruvate => L-Phenylalanine. L-Phenylalanine + 2-Oxoglutarate <=> Phenylpyruvate + L-Glutamate (R00694, EC 2.6.1.1, 2.6.1.9). Catalysed by aspartate aminotransferase: aspB; histidinol-phosphate aminotransferase: hisC.
L-Arogenate => L-Phenylalanine. L-Arogenate <=> L-Phenylalanine + H2O + CO2 (R00691, EC 4.2.1.51). Catalysed by chorismate mutase / prephenate dehydratase: pheA.
D-Ribose 5-phosphate => 5-Phospho-alpha-D-ribose 1-diphosphate. ATP + D-Ribose 5-phosphate <=> AMP + 5-Phospho-alpha-D-ribose 1-diphosphate (R01049, EC 2.7.6.1). Catalysed by ribose-phosphate pyrophosphokinase: prs (APORC_0467).
L-Aspartate 4-semialdehyde => L-2,4-Diaminobutanoate. L-Glutamate + L-Aspartate 4-semialdehyde <=> 2-Oxoglutarate + L-2,4-Diaminobutanoate (R06977, EC 2.6.1.76). Catalysed by diaminobutyrate-2-oxoglutarate transaminase: ectB (APORC_0128).
Pyruvate => Oxaloacetate. ATP + Pyruvate + HCO3- <=> ADP + Orthophosphate + Oxaloacetate (R00344, EC 6.4.1.1). Catalysed by pyruvate carboxylase subunit A: pycA (APORC_0520); pyruvate carboxylase subunit B: APORC_1042.
3-Methyl-2-oxobutanoic acid => alpha-Isopropylmalate. alpha-Isopropylmalate + CoA <=> Acetyl-CoA + 3-Methyl-2-oxobutanoic acid + H2O (R01213, EC 2.3.3.13). Catalysed by 2-isopropylmalate synthase: leuA (APORC_0450), leuAII (APORC_1566).
alpha-Isopropylmalate => (2R,3S)-3-Isopropylmalate. (2R,3S)-3-Isopropylmalate <=> alpha-Isopropylmalate (R10170, EC 4.2.1.33). Catalysed by 3-isopropylmalate/(R)-2-methylmalate dehydratase large subunit: leuC; 3-isopropylmalate/(R)-2-methylmalate dehydratase small subunit: leuD.
(2R,3S)-3-Isopropylmalate => 4-Methyl-2-oxopentanoate. (2R,3S)-3-Isopropylmalate + NAD+ <=> 4-Methyl-2-oxopentanoate + CO2 + NADH + H+ (R10052, EC 1.1.1.85). Catalysed by 3-isopropylmalate dehydrogenase: leuB.
L-Aspartate <=> Oxaloacetate. L-Aspartate + 2-Oxoglutarate <=> Oxaloacetate + L-Glutamate (R00355, EC 2.6.1.1). Catalysed by aspartate aminotransferase: aspB.
L-Aspartate => L-Asparagine. ATP + L-Aspartate + L-Glutamine + H2O <=> AMP + Diphosphate + L-Asparagine + L-Glutamate (R00578, EC 6.3.5.4). Catalysed by asparagine synthase (glutamine-hydrolysing): asnB (APORC_0032).
L-Glutamate => L-Glutamine. ATP + L-Glutamate + Ammonia <=> ADP + Orthophosphate + L-Glutamine (R00253, EC 6.3.1.2). Catalysed by glutamine synthetase: glnA (APORC_0494).
Glycine <=> L-Serine. 5,10-Methylenetetrahydrofolate + Glycine + H2O <=> Tetrahydrofolate + L-Serine (R00945, EC 2.1.2.1). Catalysed by glycine hydroxymethyltransferase: glyA1 (APORC_0538), glyA2 (APORC_0715).
L-Serine => Pyruvate. L-Serine <=> Pyruvate + Ammonia (R00220, EC 4.3.1.19). Catalysed by threonine dehydratase: ilvA.
(S)-1-Pyrroline-5-carboxylate => L-Proline. L-Proline + NAD+ <=> (S)-1-Pyrroline-5-carboxylate + NADH + H+ (R01248, EC 1.5.1.2). Catalysed by pyrroline-5-carboxylate reductase: proC.
O-Phospho-L-serine => L-Cysteine. O-Phospho-L-serine + Hydrogen sulfide <=> L-Cysteine + Orthophosphate (R07274, EC 2.5.1.47). Catalysed by cysteine synthase: cysK.
L-Histidinol => L-Histidine. L-Histidinol + 2 NAD+ + H2O <=> L-Histidine + 2 NADH + 2 H+ (R01158, EC 1.1.1.23). Catalysed by histidinol dehydrogenase: hisD.
L-Leucine <=> 4-Methyl-2-oxopentanoate. L-Leucine + 2-Oxoglutarate <=> 4-Methyl-2-oxopentanoate + L-Glutamate (R01090, EC 2.6.1.42). Catalysed by branched-chain amino acid aminotransferase: ilvE.

Modules complete in this genome
Lysine biosynthesis, DAP dehydrogenase pathway, aspartate => lysine (M00526)
Valine/isoleucine biosynthesis, pyruvate => valine / 2-oxobutanoate => isoleucine (M00019)
Cysteine biosynthesis, serine => cysteine (M00021)
Shikimate pathway, phosphoenolpyruvate + erythrose-4P => chorismate (M00022)
Tryptophan biosynthesis, chorismate => tryptophan (M00023)
Histidine biosynthesis, PRPP => histidine (M00026)
Ornithine biosynthesis, glutamate => ornithine (M00028)
Ectoine biosynthesis, aspartate => ectoine (M00033)
Citrate cycle, first carbon oxidation, oxaloacetate => 2-oxoglutarate (M00010)
Glycolysis, core module involving three-carbon compounds (M00002)
PRPP biosynthesis, ribose-5P => PRPP (M00005)
Pentose phosphate pathway, non-oxidative phase, fructose-6P => ribose-5P (M00007)
Proline biosynthesis, glutamate => proline (M00015)
Methionine biosynthesis, aspartate => homoserine => methionine (M00017)
Threonine biosynthesis, aspartate => homoserine => threonine (M00018)
Isoleucine biosynthesis, threonine => 2-oxobutanoate => isoleucine (M00570)
Leucine biosynthesis, 2-oxoisovalerate => 2-oxoisocaproate (M00432)
Arginine biosynthesis, ornithine => arginine (M00844)
